One subsystem of Gut microbiome atlas model msp_0458, a genome-scale metabolic model of Catenibacterium mitsuokai (metagenomic species pangenome msp_0458): 7 reactions.
The model file names no subsystems; reactions are grouped by the subsystem or pathway that their identifiers have in BiGG, VMH, KEGG or MetaCyc, so a group may be only a fragment of its pathway.

1. Protein-N(pai)-phosphohistidine:sugar N(pai)-phosphotransferase, EC 2.7.1.69
   H+ + D-Mannose + Protein N-pros-phosphohistidine → D-mannose-6-phosphate + Protein histidine  (cytosol)

2. D-Mannose 6-phosphate 1,6-phosphomutase, EC 5.4.2.8
   D-mannose-6-phosphate ⇌ D-Mannose1-phosphate  (cytosol)

3. GTP:alpha-D-mannose-1-phosphate guanylyltransferase, EC 2.7.7.13
   GTP + D-Mannose1-phosphate ⇌ PPi + GDP-mannose  (cytosol)

4. GDPmannose 4,6-hydro-lyase, EC 4.2.1.47
   GDP-mannose → H2O + GDP-4-dehydro-D-rhamnose  (cytosol)

5. Protein-N(pai)-phosphohistidine:sugar N(pai)-phosphotransferase, EC 2.7.1.69
   H+ + D-Fructose + Protein N-pros-phosphohistidine → D-fructose-1-phosphate + Protein histidine  (cytosol)

6. ATP:D-fructose-1-phosphate 6-phosphotransferase, EC 2.7.1.56
   ATP + D-fructose-1-phosphate → ADP + D-fructose-1,6-bisphosphate  (cytosol)

7. D-Fructose 1-phosphate D-glyceraldehyde-3-phosphate-lyase, EC 4.1.2.13
   D-fructose-1-phosphate → Glycerone-phosphate + D-Glyceraldehyde  (cytosol)

Subsystem: Fructose and mannose metabolism